Biosynthesis of secondary metabolites - Campylobacter porcelli (part 2 of 2)
KEGG pathway camy01110
Organism: Campylobacter porcelli (Prokaryotes > Bacteria > Campylobacterota > Campylobacter)
The steps and any description are KEGG's general ones. This genome's genes are matched to them by orthology.

## Further reactions
- Anthraniloyl-CoA <=> 2-Methylquinolin-4-ol. Anthraniloyl-CoA + 2 Malonyl-CoA <=> 2-Methylquinolin-4-ol + 3 CO2 + 3 CoA (R12049, EC 2.3.1.-). Catalysed by acyl carrier protein: acpP2 (CSUIS_1253), CSUIS_1362.
- Indoleglycerol phosphate <=> Indole. Indoleglycerol phosphate <=> Indole + D-Glyceraldehyde 3-phosphate (R02340, EC 4.2.1.20). Catalysed by tryptophan synthase alpha chain: trpA; tryptophan synthase beta chain: trpB.
- L-Methionine <=> S-Adenosyl-L-methionine. Orthophosphate + Diphosphate + S-Adenosyl-L-methionine <=> ATP + L-Methionine + H2O (R00177, EC 2.5.1.6). Catalysed by S-adenosylmethionine synthetase: metK (CSUIS_0858).
- Chorismate <=> Prephenate (R01715, EC 5.4.99.5). Catalysed by chorismate mutase / prephenate dehydratase: pheA (CSUIS_0192).
- Prephenate <=> Phenylpyruvate. Prephenate <=> Phenylpyruvate + H2O + CO2 (R01373, EC 4.2.1.51). Catalysed by chorismate mutase / prephenate dehydratase: pheA.
- Phenylpyruvate <=> L-Phenylalanine. L-Phenylalanine + 2-Oxoglutarate <=> Phenylpyruvate + L-Glutamate (R00694, EC 2.6.1.1, 2.6.1.9). Catalysed by aspartate aminotransferase: aspB (CSUIS_0738); histidinol-phosphate aminotransferase: hisC.
- L-Arogenate <=> L-Phenylalanine. L-Arogenate <=> L-Phenylalanine + H2O + CO2 (R00691, EC 4.2.1.51). Catalysed by chorismate mutase / prephenate dehydratase: pheA.
- trans,trans-Farnesyl diphosphate <=> di-trans,poly-cis-Undecaprenyl diphosphate. trans,trans-Farnesyl diphosphate + 8 Isopentenyl diphosphate <=> di-trans,poly-cis-Undecaprenyl diphosphate + 8 Diphosphate (R06447, EC 2.5.1.31). Catalysed by undecaprenyl diphosphate synthase: ispU (CSUIS_0974).
- trans,trans-Farnesyl diphosphate <=> all-trans-Octaprenyl diphosphate. trans,trans-Farnesyl diphosphate + 5 Isopentenyl diphosphate <=> all-trans-Octaprenyl diphosphate + 5 Diphosphate (R09248, EC 2.5.1.90). Catalysed by octaprenyl-diphosphate synthase: ispB (CSUIS_1100).
- Acyl-carrier protein + Malonyl-CoA <=> Malonyl-[acyl-carrier protein]. Malonyl-CoA + Acyl-carrier protein <=> CoA + Malonyl-[acyl-carrier protein] (R01626, EC 2.3.1.39). Catalysed by [acyl-carrier-protein] S-malonyltransferase: fabD (CSUIS_1295).
- Acetyl-CoA <=> Malonyl-CoA. ATP + Acetyl-CoA + HCO3- <=> ADP + Orthophosphate + Malonyl-CoA (R00742, EC 6.4.1.2). Catalysed by acetyl-CoA carboxylase, biotin carboxylase subunit: accC (CSUIS_0260); acetyl-CoA carboxylase carboxyl transferase subunit alpha: accA (CSUIS_1255); acetyl-CoA carboxylase carboxyl transferase subunit beta: accD (CSUIS_0179); acetyl-CoA carboxylase biotin carboxyl carrier protein: accB (CSUIS_0259).
- Malonyl-CoA <=> Dodecanoyl-[acyl-carrier protein]. Malonyl-CoA + Acetyl-CoA <=> Dodecanoyl-[acyl-carrier protein] (R11671). Catalysed by 3-oxoacyl-[acyl-carrier protein] reductase: fabG (CSUIS_1252), CSUIS_1507; enoyl-[acyl-carrier protein] reductase I: fabI (CSUIS_0372); [acyl-carrier-protein] S-malonyltransferase: fabD.
- L-Aspartate <=> Oxaloacetate. L-Aspartate + 2-Oxoglutarate <=> Oxaloacetate + L-Glutamate (R00355, EC 2.6.1.1). Catalysed by aspartate aminotransferase: aspB.
- Oxaloacetate <=> Phosphoenolpyruvate. ATP + Oxaloacetate <=> ADP + Phosphoenolpyruvate + CO2 (R00341, EC 4.1.1.49). Catalysed by phosphoenolpyruvate carboxykinase (ATP): pckA (CSUIS_0505).
- Pyruvate <=> Phosphoenolpyruvate. ATP + Pyruvate <=> ADP + Phosphoenolpyruvate (R00200, EC 2.7.1.40). Catalysed by pyruvate kinase: pykF (CSUIS_0331).
- Pyruvate <=> Acetyl-CoA. 2 Reduced ferredoxin + Acetyl-CoA + CO2 + 2 H+ <=> 2 Oxidized ferredoxin + Pyruvate + CoA (R01196, EC 1.2.7.1, 1.2.7.11). Catalysed by 2-oxoglutarate/2-oxoacid ferredoxin oxidoreductase subunit alpha: oorA (CSUIS_0899); 2-oxoglutarate/2-oxoacid ferredoxin oxidoreductase subunit beta: oorB (CSUIS_0898); pyruvate-ferredoxin/flavodoxin oxidoreductase: por (CSUIS_0425).
- 4-Coumarate <=> 4-Hydroxystyrene. 4-Coumarate <=> 4-Hydroxystyrene + CO2 (R02952, EC 4.1.1.102). Catalysed by flavin prenyltransferase: ubiX.
- L-Tyrosine <=> 3-(4-Hydroxyphenyl)pyruvate. L-Tyrosine + 2-Oxoglutarate <=> 3-(4-Hydroxyphenyl)pyruvate + L-Glutamate (R00734, EC 2.6.1.1, 2.6.1.9). Catalysed by aspartate aminotransferase: aspB; histidinol-phosphate aminotransferase: hisC.
- Dimethylallyl diphosphate <=> tRNA containing 6-isopentenyladenosine. Dimethylallyl diphosphate + tRNA adenine <=> Diphosphate + tRNA containing 6-isopentenyladenosine (R01122, EC 2.5.1.75). Catalysed by tRNA dimethylallyltransferase: miaA (CSUIS_1427).
- Dimethylallyl diphosphate <=> 1-Hydroxy-2-methyl-2-butenyl 4-diphosphate. Dimethylallyl diphosphate + 2 Oxidized ferredoxin + H2O <=> 1-Hydroxy-2-methyl-2-butenyl 4-diphosphate + 2 Reduced ferredoxin + 2 H+ (R08210, EC 1.17.7.4). Catalysed by 4-hydroxy-3-methylbut-2-en-1-yl diphosphate reductase: ispH.
- Chorismate <=> 3-[(1-Carboxyvinyl)oxy]benzoate. Chorismate <=> 3-[(1-Carboxyvinyl)oxy]benzoate + H2O (R10666, EC 4.2.1.151). Catalysed by chorismate dehydratase: mqnA2 (CSUIS_1444).
- 3-[(1-Carboxyvinyl)oxy]benzoate <=> 6-Amino-6-deoxyfutalosine. S-Adenosyl-L-methionine + 3-[(1-Carboxyvinyl)oxy]benzoate + H2O <=> 6-Amino-6-deoxyfutalosine + L-Methionine + HCO3- (R10667, EC 2.5.1.120). Catalysed by aminodeoxyfutalosine synthase: CSUIS_0728.
- 6-Amino-6-deoxyfutalosine <=> Dehypoxanthine futalosine. 6-Amino-6-deoxyfutalosine + H2O <=> Dehypoxanthine futalosine + Adenine (R10668, EC 3.2.2.30). Catalysed by adenosylhomocysteine/aminodeoxyfutalosine nucleosidase: pfs (CSUIS_1294).
- Dehypoxanthine futalosine <=> Cyclic dehypoxanthine futalosine. Dehypoxanthine futalosine + S-Adenosyl-L-methionine <=> Cyclic dehypoxanthine futalosine + 5'-Deoxyadenosine + L-Methionine (R08588, EC 1.21.98.1). Catalysed by cyclic dehypoxanthinyl futalosine synthase: mqnC (CSUIS_0713).
- Cyclic dehypoxanthine futalosine <=> 1,4-Dihydroxy-6-naphthoate. Cyclic dehypoxanthine futalosine <=> 1,4-Dihydroxy-6-naphthoate + Glycerone (R08589, EC 4.1.99.29). Catalysed by 5,8-dihydroxy-2-naphthoate synthase: mqnD (CSUIS_0101).
- 6-Amino-6-deoxyfutalosine <=> Futalosine. 6-Amino-6-deoxyfutalosine + H2O <=> Futalosine + Ammonia (R10695, EC 3.5.4.40). Catalysed by aminodeoxyfutalosine deaminase: CSUIS_1383.
- 2-Oxoglutarate <=> Succinyl-CoA. 2 Reduced ferredoxin + Succinyl-CoA + CO2 + 2 H+ <=> 2 Oxidized ferredoxin + 2-Oxoglutarate + CoA (R01197, EC 1.2.7.11, 1.2.7.3). Catalysed by 2-oxoglutarate/2-oxoacid ferredoxin oxidoreductase subunit alpha: oorA; 2-oxoglutarate/2-oxoacid ferredoxin oxidoreductase subunit beta: oorB; 2-oxoglutarate ferredoxin oxidoreductase subunit delta: oorD (CSUIS_0900); 2-oxoglutarate ferredoxin oxidoreductase subunit gamma: oorC (CSUIS_0897).
- L-Glutamate <=> L-Glutamyl 5-phosphate. ATP + L-Glutamate <=> ADP + L-Glutamyl 5-phosphate (R00239, EC 2.7.2.11). Catalysed by glutamate 5-kinase: proB (CSUIS_1314).
- L-Glutamate <=> N-Acetyl-L-glutamate. Acetyl-CoA + L-Glutamate <=> CoA + N-Acetyl-L-glutamate (R00259, EC 2.3.1.1). Catalysed by amino-acid N-acetyltransferase: CSUIS_1132; glutamate N-acetyltransferase / amino-acid N-acetyltransferase: argJ (CSUIS_1192).
- N-Acetyl-L-glutamate <=> N-Acetyl-L-glutamate 5-phosphate. ATP + N-Acetyl-L-glutamate <=> ADP + N-Acetyl-L-glutamate 5-phosphate (R02649, EC 2.7.2.8). Catalysed by acetylglutamate kinase: argB (CSUIS_0806).
- Uroporphyrinogen I <=> Coproporphyrinogen I. Uroporphyrinogen I <=> Coproporphyrinogen I + 4 CO2 (R04972, EC 4.1.1.37). Catalysed by uroporphyrinogen decarboxylase: hemE.
- Heme <=> Biliverdin-IX-delta. Heme + 3 Reduced acceptor + 3 Oxygen <=> Biliverdin-IX-delta + CO + Fe2+ + 3 Acceptor + 3 H2O (R11816, EC 1.14.99.58). Catalysed by heme oxygenase (biliverdin-IX-beta and delta-forming): chuZ (CSUIS_1580).
- 3-Phospho-D-glycerate <=> 3-Phospho-D-glyceroyl phosphate. ATP + 3-Phospho-D-glycerate <=> ADP + 3-Phospho-D-glyceroyl phosphate (R01512, EC 2.7.2.3). Catalysed by phosphoglycerate kinase: pgk (CSUIS_0370).
- 3-Phospho-D-glycerate <=> 3-Phosphonooxypyruvate. 3-Phospho-D-glycerate + NAD+ <=> 3-Phosphonooxypyruvate + NADH + H+ (R01513, EC 1.1.1.95). Catalysed by D-3-phosphoglycerate dehydrogenase / 2-oxoglutarate reductase: serA (CSUIS_0696).
- L-Serine <=> Pyruvate. L-Serine <=> Pyruvate + Ammonia (R00220, EC 4.3.1.19). Catalysed by threonine dehydratase: ilvA (CSUIS_0652).
- L-Serine <=> O-Phospho-L-serine. O-Phospho-L-serine + H2O <=> L-Serine + Orthophosphate (R00582, EC 3.1.3.3). Catalysed by phosphoserine phosphatase: serB (CSUIS_0241).
- O-Phospho-L-serine <=> 3-Phosphonooxypyruvate. O-Phospho-L-serine + 2-Oxoglutarate <=> 3-Phosphonooxypyruvate + L-Glutamate (R04173, EC 2.6.1.52). Catalysed by phosphoserine aminotransferase: serC (CSUIS_0182).
- 2-(2'-Methylthio)ethylmalic acid <=> 3-(2'-Methylthio)ethylmalic acid (R08620, EC 4.2.1.170). Catalysed by 3-isopropylmalate/(R)-2-methylmalate dehydratase large subunit: leuC.
- 2-Oxo-5-methylthiopentanoic acid <=> Homomethionine. 2-Oxo-5-methylthiopentanoic acid + L-Amino acid <=> Homomethionine + 2-Oxo acid (R08622, EC 2.6.1.-). Catalysed by branched-chain amino acid aminotransferase: ilvE.
- L-Homocysteine <=> L-Methionine. 5-Methyltetrahydropteroyltri-L-glutamate + L-Homocysteine <=> Tetrahydropteroyltri-L-glutamate + L-Methionine (R04405, EC 2.1.1.14). Catalysed by 5-methyltetrahydropteroyltriglutamate--homocysteine methyltransferase: metE (CSUIS_0868).
- 2-Phospho-D-glycerate <=> Phosphoenolpyruvate. 2-Phospho-D-glycerate <=> Phosphoenolpyruvate + H2O (R00658, EC 4.2.1.11). Catalysed by enolase 1/2/3: eno (CSUIS_0105).
- 2-Phospho-D-glycerate <=> 3-Phospho-D-glycerate (R01518, EC 5.4.2.12). Catalysed by 2,3-bisphosphoglycerate-independent phosphoglycerate mutase: pgm (CSUIS_1251).
- Ammonia <=> L-Glutamine. L-Glutamine + H2O <=> L-Glutamate + Ammonia (R00256, EC 3.5.1.2, 6.3.5.5). Catalysed by carbamoyl-phosphate synthase large subunit: carB; carbamoyl-phosphate synthase small subunit: carA; phosphoribosylformylglycinamidine synthase subunit PurQ / glutaminase: purQ (CSUIS_0915).
- L-Proline <=> (S)-1-Pyrroline-5-carboxylate. L-Proline + NAD+ <=> (S)-1-Pyrroline-5-carboxylate + NADH + H+ (R01248, EC 1.5.1.2). Catalysed by pyrroline-5-carboxylate reductase: proC (CSUIS_0014).
- L-Proline <=> (S)-1-Pyrroline-5-carboxylate. L-Proline + NADP+ <=> (S)-1-Pyrroline-5-carboxylate + NADPH + H+ (R01251, EC 1.5.1.2). Catalysed by pyrroline-5-carboxylate reductase: proC.
- CDP-diacylglycerol <=> Phosphatidylserine. CDP-diacylglycerol + L-Serine <=> CMP + Phosphatidylserine (R01800, EC 2.7.8.8). Catalysed by CDP-diacylglycerol---serine O-phosphatidyltransferase: pssA (CSUIS_1205).
- Phosphatidate <=> CDP-diacylglycerol. CTP + Phosphatidate <=> Diphosphate + CDP-diacylglycerol (R01799, EC 2.7.7.41). Catalysed by phosphatidate cytidylyltransferase: cdsA (CSUIS_1432).
- Phosphatidate <=> 1-Acyl-sn-glycerol 3-phosphate. Phosphatidate + CoA <=> 1-Acyl-sn-glycerol 3-phosphate + Acyl-CoA (R02241, EC 2.3.1.51). Catalysed by 1-acyl-sn-glycerol-3-phosphate acyltransferase: plsC (CSUIS_0917).
- 1,2-Diacyl-sn-glycerol <=> Phosphatidate. ATP + 1,2-Diacyl-sn-glycerol <=> ADP + Phosphatidate (R02240, EC 2.7.1.107). Catalysed by diacylglycerol kinase (ATP): dgkA (CSUIS_1511).
- Phosphatidylcholine <=> (9Z,12Z,15Z)-Octadecatrienoic acid. Phosphatidylcholine + H2O <=> 1-Acyl-sn-glycero-3-phosphocholine + (9Z,12Z,15Z)-Octadecatrienoic acid (R07859, EC 3.1.1.4). Catalysed by phospholipase A1/A2: pldA (CSUIS_0098).
- Phosphatidylcholine <=> (9Z,12Z,15Z)-Octadecatrienoic acid. Phosphatidylcholine + H2O <=> 2-Acyl-sn-glycero-3-phosphocholine + (9Z,12Z,15Z)-Octadecatrienoic acid (R07860, EC 3.1.1.32). Catalysed by phospholipase A1/A2: pldA.
- ADP <=> ATP. ATP + NDP <=> ADP + Nucleoside triphosphate (R00331, EC 2.7.4.6). Catalysed by nucleoside-diphosphate kinase: ndk (CSUIS_1412).
- L-Glutamate 5-semialdehyde <=> L-Glutamyl 5-phosphate. L-Glutamate 5-semialdehyde + Orthophosphate + NADP+ <=> L-Glutamyl 5-phosphate + NADPH + H+ (R03313, EC 1.2.1.41). Catalysed by glutamate-5-semialdehyde dehydrogenase: proA (CSUIS_0446).
- N-Acetyl-L-glutamate 5-semialdehyde <=> N-Acetyl-L-glutamate 5-phosphate. N-Acetyl-L-glutamate 5-semialdehyde + Orthophosphate + NADP+ <=> N-Acetyl-L-glutamate 5-phosphate + NADPH + H+ (R03443, EC 1.2.1.38). Catalysed by N-acetyl-gamma-glutamyl-phosphate reductase: argC (CSUIS_0236).
- sn-Glycerol 3-phosphate <=> Glycerone phosphate. sn-Glycerol 3-phosphate + NAD+ <=> Glycerone phosphate + NADH + H+ (R00842, EC 1.1.1.94). Catalysed by glycerol-3-phosphate dehydrogenase (NAD(P)+): gpsA (CSUIS_0955).
- sn-Glycerol 3-phosphate <=> Glycerone phosphate. sn-Glycerol 3-phosphate + NADP+ <=> Glycerone phosphate + NADPH + H+ (R00844, EC 1.1.1.94). Catalysed by glycerol-3-phosphate dehydrogenase (NAD(P)+): gpsA.
- sn-Glycerol 3-phosphate <=> 1-Acyl-sn-glycerol 3-phosphate. Acyl phosphate + sn-Glycerol 3-phosphate <=> 1-Acyl-sn-glycerol 3-phosphate + Orthophosphate (R12241, EC 2.3.1.275). Catalysed by acyl phosphate:glycerol-3-phosphate acyltransferase: plsY (CSUIS_1407).
- D-Ribulose 5-phosphate <=> D-Xylulose 5-phosphate (R01529, EC 5.1.3.1). Catalysed by ribulose-phosphate 3-epimerase: rpe (CSUIS_0908).
- 2-Polyprenyl-6-methoxy-1,4-benzoquinone <=> 2-Polyprenyl-3-methyl-6-methoxy-1,4-benzoquinone. 2-Polyprenyl-6-methoxy-1,4-benzoquinone + S-Adenosyl-L-methionine <=> 2-Polyprenyl-3-methyl-6-methoxy-1,4-benzoquinone + S-Adenosyl-L-homocysteine (R08774). Catalysed by demethylmenaquinone methyltransferase / 2-methoxy-6-polyprenyl-1,4-benzoquinol methylase: ubiE.
- D-Fructose 1,6-bisphosphate <=> Glycerone phosphate + D-Glyceraldehyde 3-phosphate (R01068, EC 4.1.2.13). Catalysed by fructose-bisphosphate aldolase, class II: fbaA (CSUIS_1086).
- D-Glyceraldehyde 3-phosphate <=> Glycerone phosphate (R01015, EC 5.3.1.1). Catalysed by triosephosphate isomerase (TIM): tpiA (CSUIS_0371).
- D-Glyceraldehyde 3-phosphate <=> 3-Phospho-D-glyceroyl phosphate. D-Glyceraldehyde 3-phosphate + Orthophosphate + NAD+ <=> 3-Phospho-D-glyceroyl phosphate + NADH + H+ (R01061, EC 1.2.1.12). Catalysed by glyceraldehyde 3-phosphate dehydrogenase (phosphorylating): gapA (CSUIS_0369).
- D-Glyceraldehyde 3-phosphate + D-Fructose 6-phosphate <=> D-Erythrose 4-phosphate + D-Xylulose 5-phosphate. D-Fructose 6-phosphate + D-Glyceraldehyde 3-phosphate <=> D-Erythrose 4-phosphate + D-Xylulose 5-phosphate (R01067, EC 2.2.1.1). Catalysed by transketolase: tkt (CSUIS_1587).
- D-Glyceraldehyde 3-phosphate + Sedoheptulose 7-phosphate <=> D-Xylulose 5-phosphate + D-Ribose 5-phosphate. Sedoheptulose 7-phosphate + D-Glyceraldehyde 3-phosphate <=> D-Ribose 5-phosphate + D-Xylulose 5-phosphate (R01641, EC 2.2.1.1). Catalysed by transketolase: tkt.
- D-Ribose 5-phosphate <=> 5-Phospho-alpha-D-ribose 1-diphosphate. ATP + D-Ribose 5-phosphate <=> AMP + 5-Phospho-alpha-D-ribose 1-diphosphate (R01049, EC 2.7.6.1). Catalysed by ribose-phosphate pyrophosphokinase: prs (CSUIS_1232).
- D-Ribose 5-phosphate <=> D-Ribulose 5-phosphate (R01056, EC 5.3.1.6). Catalysed by ribose 5-phosphate isomerase B: rpiB (CSUIS_0990).
- D-Glyceraldehyde 3-phosphate + Sedoheptulose 7-phosphate <=> D-Erythrose 4-phosphate + D-Fructose 6-phosphate. Sedoheptulose 7-phosphate + D-Glyceraldehyde 3-phosphate <=> D-Erythrose 4-phosphate + D-Fructose 6-phosphate (R08575, EC 2.2.1.2). Catalysed by transaldolase: tal (CSUIS_0242).
- D-Fructose 6-phosphate <=> D-Fructose 1,6-bisphosphate. D-Fructose 1,6-bisphosphate + H2O <=> D-Fructose 6-phosphate + Orthophosphate (R00762, EC 3.1.3.11). Catalysed by fructose-1,6-bisphosphatase I: fbp (CSUIS_1005).
- Indole <=> L-Tryptophan. L-Serine + Indole <=> L-Tryptophan + H2O (R00674, EC 4.2.1.20). Catalysed by tryptophan synthase alpha chain: trpA; tryptophan synthase beta chain: trpB.
- L-Arginine <=> Agmatine. L-Arginine <=> Agmatine + CO2 (R00566, EC 4.1.1.19). Catalysed by arginine decarboxylase: speA (CSUIS_0740).
- Agmatine <=> N-Carbamoylputrescine. Agmatine + H2O <=> N-Carbamoylputrescine + Ammonia (R01416, EC 3.5.3.12). Catalysed by agmatine deiminase: aguA (CSUIS_0668).
- Agmatine <=> N1-[(S)-3-amino-3-carboxypropyl]agmatine. N1-[(S)-3-amino-3-carboxypropyl]agmatine + NADP+ + H2O <=> Agmatine + L-Aspartate 4-semialdehyde + NADPH + H+ (R13291, EC 1.5.1.55). Catalysed by carboxyaminopropylagmatine dehydrogenase: CSUIS_0351.
- N1-[(S)-3-amino-3-carboxypropyl]agmatine <=> N1-(3-Aminopropyl)agmatine. N1-[(S)-3-amino-3-carboxypropyl]agmatine <=> N1-(3-Aminopropyl)agmatine + CO2 (R13284, EC 4.1.1.127). Catalysed by carboxyaminopropylagmatine decarboxylase: nspC (CSUIS_0245).
- Prephenate <=> 3-(4-Hydroxyphenyl)pyruvate. Prephenate + NAD+ <=> 3-(4-Hydroxyphenyl)pyruvate + CO2 + NADH + H+ (R01728, EC 1.3.1.12). Catalysed by prephenate dehydrogenase: tyrA (CSUIS_1401).
- Isocitrate <=> Oxalosuccinate. Isocitrate + NADP+ <=> Oxalosuccinate + NADPH + H+ (R01899, EC 1.1.1.42). Catalysed by isocitrate dehydrogenase: icd (CSUIS_0902).
- Oxalosuccinate <=> 2-Oxoglutarate. Oxalosuccinate <=> 2-Oxoglutarate + CO2 (R00268, EC 1.1.1.42). Catalysed by isocitrate dehydrogenase: icd.
- (S)-Malate <=> Oxaloacetate. (S)-Malate + Quinone <=> Oxaloacetate + Hydroquinone (R00361, EC 1.1.5.4). Catalysed by malate dehydrogenase (quinone): mqo (CSUIS_0330).
- (S)-Malate <=> Fumarate. (S)-Malate <=> Fumarate + H2O (R01082, EC 4.2.1.2). Catalysed by fumarate hydratase, class II: fumC (CSUIS_1181).
- D-Glucose 1-phosphate <=> alpha-D-Glucose 6-phosphate (R00959, EC 5.4.2.2). Catalysed by phosphomannomutase / phosphoglucomutase: CSUIS_1034.
- alpha-D-Glucose 6-phosphate <=> beta-D-Glucose 6-phosphate (R02739, EC 5.3.1.9). Catalysed by glucose-6-phosphate isomerase: pgi (CSUIS_1053).
- alpha-D-Glucose 6-phosphate <=> beta-D-Fructose 6-phosphate (R02740, EC 5.3.1.9). Catalysed by glucose-6-phosphate isomerase: pgi.
- alpha-D-Glucose 6-phosphate <=> D-Fructose 6-phosphate (R13199, EC 5.3.1.9). Catalysed by glucose-6-phosphate isomerase: pgi.
- D-Glucose 1-phosphate <=> D-Glucose 6-phosphate (R08639, EC 5.4.2.2). Catalysed by phosphomannomutase / phosphoglucomutase: CSUIS_1034.
- D-Glucose 6-phosphate <=> D-Fructose 6-phosphate (R00771, EC 5.3.1.9). Catalysed by glucose-6-phosphate isomerase: pgi.
- L-Homoserine <=> O-Succinyl-L-homoserine. Succinyl-CoA + L-Homoserine <=> CoA + O-Succinyl-L-homoserine (R01777, EC 2.3.1.46). Catalysed by homoserine O-acetyltransferase/O-succinyltransferase: metX (CSUIS_1159).
- Succinate <=> Fumarate. Quinone + Succinate <=> Hydroquinone + Fumarate (R02164, EC 1.3.5.1). Catalysed by succinate dehydrogenase flavoprotein subunit: frdA (CSUIS_1150); succinate dehydrogenase iron-sulfur subunit: frdB (CSUIS_1151); succinate dehydrogenase subunit C: frdC (CSUIS_1149).
- Succinate <=> Succinyl-CoA. Succinyl-CoA + Acetate <=> Acetyl-CoA + Succinate (R10343, EC 2.8.3.18). Catalysed by succinyl-CoA:acetate CoA-transferase: CSUIS_0801.
- L-Threonine <=> 2-Oxobutanoate. L-Threonine <=> 2-Oxobutanoate + Ammonia (R00996, EC 4.3.1.19). Catalysed by threonine dehydratase: ilvA.
- Fe-coproporphyrin III <=> Coproporphyrin III. Fe-coproporphyrin III + 2 H+ <=> Coproporphyrin III + Fe2+ (R11329, EC 4.99.1.9). Catalysed by protoporphyrin/coproporphyrin ferrochelatase: hemH.
- Aminofructose 6-phosphate <=> Iminoerythrose 4-phosphate. Aminofructose 6-phosphate + D-Ribose 5-phosphate <=> Iminoerythrose 4-phosphate + Sedoheptulose 7-phosphate (R06590, EC 2.2.1.1). Catalysed by transketolase: tkt.
- AMP <=> ADP. ATP + AMP <=> 2 ADP (R00127, EC 2.7.4.3). Catalysed by adenylate kinase: adk (CSUIS_1145).
- IMP <=> 1-(5'-Phosphoribosyl)-5-formamido-4-imidazolecarboxamide. IMP + H2O <=> 1-(5'-Phosphoribosyl)-5-formamido-4-imidazolecarboxamide (R01127, EC 3.5.4.10). Catalysed by phosphoribosylaminoimidazolecarboxamide formyltransferase / IMP cyclohydrolase: purH (CSUIS_0311).
- IMP <=> Xanthosine 5'-phosphate. IMP + NAD+ + H2O <=> Xanthosine 5'-phosphate + NADH + H+ (R01130, EC 1.1.1.205). Catalysed by IMP dehydrogenase: guaB (CSUIS_1160).
- Xanthosine 5'-phosphate <=> Xanthine. Xanthosine 5'-phosphate + Diphosphate <=> Xanthine + 5-Phospho-alpha-D-ribose 1-diphosphate (R02142, EC 2.4.2.22). Catalysed by xanthine phosphoribosyltransferase: CSUIS_0726.
- Xanthosine 5'-phosphate <=> Xanthosine. Xanthosine 5'-phosphate + H2O <=> Xanthosine + Orthophosphate (R02719, EC 3.1.3.5). Catalysed by 5'/3'-nucleotidase: surE (CSUIS_0233).
- L-Asparagine <=> L-Aspartate. L-Asparagine + H2O <=> L-Aspartate + Ammonia (R00485, EC 3.5.1.1). Catalysed by L-asparaginase: ansB (CSUIS_0427).
- Sulfate <=> Adenylyl sulfate. ATP + Sulfate <=> Diphosphate + Adenylyl sulfate (R00529, EC 2.7.7.4). Catalysed by sulfate adenylyltransferase: sat (CSUIS_1639).
- Ethanol <=> Acetaldehyde. Ethanol + NADP+ <=> Acetaldehyde + NADPH + H+ (R00746, EC 1.1.1.2). Catalysed by alcohol dehydrogenase (NADP+): CSUIS_1556.
- 5-Phosphoribosylamine <=> 5-Phospho-alpha-D-ribose 1-diphosphate. 5-Phosphoribosylamine + Diphosphate + L-Glutamate <=> L-Glutamine + 5-Phospho-alpha-D-ribose 1-diphosphate + H2O (R01072, EC 2.4.2.14). Catalysed by amidophosphoribosyltransferase: purF (CSUIS_0261).
- L-Leucine <=> 4-Methyl-2-oxopentanoate. L-Leucine + 2-Oxoglutarate <=> 4-Methyl-2-oxopentanoate + L-Glutamate (R01090, EC 2.6.1.42). Catalysed by branched-chain amino acid aminotransferase: ilvE.
- Apo-[acyl-carrier protein] <=> Acyl-carrier protein. CoA + Apo-[acyl-carrier protein] <=> Adenosine 3',5'-bisphosphate + Acyl-carrier protein (R01625, EC 2.7.8.7). Catalysed by holo-[acyl-carrier protein] synthase: acpS (CSUIS_0891).
- N-Acetylornithine <=> N-Acetyl-L-glutamate 5-semialdehyde. N-Acetylornithine + 2-Oxoglutarate <=> N-Acetyl-L-glutamate 5-semialdehyde + L-Glutamate (R02283, EC 2.6.1.11). Catalysed by acetylornithine/N-succinyldiaminopimelate aminotransferase: argD (CSUIS_0894).
- 5-Phosphoribosylamine <=> 5'-Phosphoribosylglycinamide. ATP + 5-Phosphoribosylamine + Glycine <=> ADP + Orthophosphate + 5'-Phosphoribosylglycinamide (R04144, EC 6.3.4.13). Catalysed by phosphoribosylamine---glycine ligase: purD (CSUIS_0683).
- 5'-Phosphoribosylglycinamide <=> 5'-Phosphoribosyl-N-formylglycinamide. 10-Formyltetrahydrofolate + 5'-Phosphoribosylglycinamide <=> Tetrahydrofolate + 5'-Phosphoribosyl-N-formylglycinamide (R04325, EC 2.1.2.2). Catalysed by phosphoribosylglycinamide formyltransferase 1: purN (CSUIS_0129).
- 5'-Phosphoribosyl-N-formylglycinamide <=> 2-(Formamido)-N1-(5'-phosphoribosyl)acetamidine. ATP + 5'-Phosphoribosyl-N-formylglycinamide + L-Glutamine + H2O <=> ADP + Orthophosphate + 2-(Formamido)-N1-(5'-phosphoribosyl)acetamidine + L-Glutamate (R04463, EC 6.3.5.3). Catalysed by phosphoribosylformylglycinamidine synthase subunit PurS: purS (CSUIS_0914); phosphoribosylformylglycinamidine synthase subunit PurQ / glutaminase: purQ; phosphoribosylformylglycinamidine synthase subunit PurL: purL (CSUIS_0309).
- 2-(Formamido)-N1-(5'-phosphoribosyl)acetamidine <=> Aminoimidazole ribotide. ATP + 2-(Formamido)-N1-(5'-phosphoribosyl)acetamidine <=> ADP + Orthophosphate + Aminoimidazole ribotide (R04208, EC 6.3.3.1). Catalysed by phosphoribosylformylglycinamidine cyclo-ligase: purM (CSUIS_0030).
- 5-Carboxyamino-1-(5-phospho-D-ribosyl)imidazole <=> 1-(5-Phospho-D-ribosyl)-5-amino-4-imidazolecarboxylate (R07405, EC 5.4.99.18). Catalysed by 5-(carboxyamino)imidazole ribonucleotide mutase: purE (CSUIS_0885).
- 1-(5-Phospho-D-ribosyl)-5-amino-4-imidazolecarboxylate <=> 1-(5'-Phosphoribosyl)-5-amino-4-(N-succinocarboxamide)-imidazole. ATP + 1-(5-Phospho-D-ribosyl)-5-amino-4-imidazolecarboxylate + L-Aspartate <=> ADP + Orthophosphate + 1-(5'-Phosphoribosyl)-5-amino-4-(N-succinocarboxamide)-imidazole (R04591, EC 6.3.2.6). Catalysed by phosphoribosylaminoimidazole-succinocarboxamide synthase: purC (CSUIS_0913).
- 1-(5'-Phosphoribosyl)-5-amino-4-(N-succinocarboxamide)-imidazole <=> 1-(5'-Phosphoribosyl)-5-amino-4-imidazolecarboxamide. 1-(5'-Phosphoribosyl)-5-amino-4-(N-succinocarboxamide)-imidazole <=> Fumarate + 1-(5'-Phosphoribosyl)-5-amino-4-imidazolecarboxamide (R04559, EC 4.3.2.2). Catalysed by adenylosuccinate lyase: purB (CSUIS_1664).
- 1-(5'-Phosphoribosyl)-5-amino-4-imidazolecarboxamide <=> 1-(5'-Phosphoribosyl)-5-formamido-4-imidazolecarboxamide. 10-Formyltetrahydrofolate + 1-(5'-Phosphoribosyl)-5-amino-4-imidazolecarboxamide <=> Tetrahydrofolate + 1-(5'-Phosphoribosyl)-5-formamido-4-imidazolecarboxamide (R04560, EC 2.1.2.3). Catalysed by phosphoribosylaminoimidazolecarboxamide formyltransferase / IMP cyclohydrolase: purH.
- 2-Octaprenyl-6-methoxy-1,4-benzoquinone <=> 2-Octaprenyl-3-methyl-6-methoxy-1,4-benzoquinone. 2-Octaprenyl-6-methoxy-1,4-benzoquinone + S-Adenosyl-L-methionine <=> 2-Octaprenyl-3-methyl-6-methoxy-1,4-benzoquinone + S-Adenosyl-L-homocysteine (R04990). Catalysed by demethylmenaquinone methyltransferase / 2-methoxy-6-polyprenyl-1,4-benzoquinol methylase: ubiE.
- UDP-glucose <=> D-Glucose 1-phosphate. UTP + D-Glucose 1-phosphate <=> Diphosphate + UDP-glucose (R00289, EC 2.7.7.9). Catalysed by UTP--glucose-1-phosphate uridylyltransferase: galU (CSUIS_1054).

## Other genes on the map
- plsX (CSUIS_1409): phosphate acyltransferase [K03621; EC 2.3.1.274]
- aguB (CSUIS_0669): N-carbamoylputrescine amidase [K12251; EC 3.5.1.53]

## Modules complete in this genome
- Valine/isoleucine biosynthesis, pyruvate => valine / 2-oxobutanoate => isoleucine (M00019)
- Cysteine biosynthesis, serine => cysteine (M00021)
- Shikimate pathway, phosphoenolpyruvate + erythrose-4P => chorismate (M00022)
- Tryptophan biosynthesis, chorismate => tryptophan (M00023)
- Histidine biosynthesis, PRPP => histidine (M00026)
- Threonine biosynthesis, aspartate => homoserine => threonine (M00018)
- Heme biosynthesis, plants and bacteria, glutamate => heme (M00121)
- Leucine biosynthesis, 2-oxoisovalerate => 2-oxoisocaproate (M00432)
- dTDP-L-Rha biosynthesis, Glc-1P => dTDP-L-Rha (M00793)
